One subsystem of AGORA2 Actinobacillus pleuropneumoniae serovar 11 str 56153, a genome-scale metabolic model of Actinobacillus pleuropneumoniae serovar 11 str 56153, version 2.01: 15 reactions and 18 genes.

reaction | equation | compartment | EC | gene rule | PMID
L-2-amino-3-oxobutanoate decarboxylation (spontaneous) | L-2-amino-3-oxobutanoic acid + H+ => ammonioacetone + CO2 | cytosol | 1.1.1.381 | WP_005610446.1 | -
aspartate kinase, irreversible | L-aspartate + ATP => 4-Phospho-L-aspartate + ADP | cytosol | - | 754260.3.275.peg or 754260.3.781.peg | -
aspartate-semialdehyde dehydrogenase | L-Aspartate 4-semialdehyde + NADP+ + phosphate <=> 4-Phospho-L-aspartate + H+ + NADPH | cytosol | 1.2.1.11 | 754260.3.1360_2.peg or 754260.3.20_2.peg | -
choline dehydrogenase | Choline + NAD+ => betaine aldehyde + H+ + NADH | cytosol | 1.1.1.-, 1.1.1.1 | APPSER11_RS10405 or APPSER11_RS05480 | -
glycerate dehydrogenase | H+ + 3-hydroxypyruvate + NADH <=> D-glycerate + NAD+ | cytosol | 1.1.1.29 | APPSER11_RS00045 or WP_005609577.1 or APPSER11_RS00045 | -
Glycerate dehydrogenase (NADP) | H+ + 3-hydroxypyruvate + NADPH <=> D-glycerate + NADP+ | cytosol | 1.1.1.79, 1.1.1.81 | APPSER11_RS00045 or APPSER11_RS00045 | -
homoserine dehydrogenase (NADH) | L-homoserine + NAD+ <=> L-Aspartate 4-semialdehyde + H+ + NADH | cytosol | 1.1.1.3 | 754260.3.275_1.peg | -
homoserine dehydrogenase (NADPH) | L-homoserine + NADP+ <=> L-Aspartate 4-semialdehyde + H+ + NADPH | cytosol | 1.1.1.3 | 754260.3.275.peg | -
homoserine kinase | ATP + L-homoserine => ADP + H+ + O-phosphonato-L-homoserine(2-) | cytosol | 2.7.1.39 | 754260.3.274_6.peg | -
Threonine Synthase | H2O + O-phosphonato-L-homoserine(2-) => phosphate + L-threonine | cytosol | 4.2.3.1 | 754260.3.1645.peg or 754260.3.295.peg | -
L-Threonine Deaminase | L-threonine => 2-Oxobutanoate + Ammonium | cytosol | 4.3.1.19 | 754260.3.1599_3.peg | -
O-carbamoyl-L-serine ammonia-lyase (decarboxylating; pyruvate-forming) | H2O + H+ + O-Carbamoyl-L-serine <=> CO2 + 2 Ammonium + Pyruvate | cytosol | - | DRF63_RS04560 [WP_005597363.1] | -
Phosphoserine Transaminase | 3-phosphonatooxypyruvate(3-) + L-glutamate => 2-Oxoglutarate + O-Phospho-L-serine | cytosol | 2.6.1.52 | 754260.3.772_2.peg | -
Phosphoserine Phosphatase (L-Serine) | H2O + O-Phospho-L-serine => phosphate + L-serine | cytosol | 3.1.3.3 | 754260.3.1366_4.peg | -
Glycine Hydroxymethyltransferase, Reversible | L-serine + 5,6,7,8-Tetrahydrofolate <=> Glycine + H2O + 5,10-Methylenetetrahydrofolate | cytosol | 2.1.2.1 | 754260.3.234.peg | -

Genes: WP_005610446.1, 754260.3.1360_2.peg, 754260.3.20_2.peg, 754260.3.275.peg, 754260.3.781.peg, APPSER11_RS10405, APPSER11_RS05480, 754260.3.234.peg, APPSER11_RS00045, WP_005609577.1, 754260.3.275_1.peg, 754260.3.274_6.peg, DRF63_RS04560, 754260.3.772_2.peg, 754260.3.1366_4.peg, 754260.3.1599_3.peg, 754260.3.1645.peg, 754260.3.295.peg

Subsystem: Glycine, serine, alanine, and threonine metabolism